iCW773_retgems (tibbdc/mcCGL1): Alanine and Aspartate Metabolism
Organism: Corynebacterium glutamicum ATCC 13032
8 reactions and 7 genes.
The model file names no subsystems; reactions are grouped by the subsystem or pathway that their identifiers have in BiGG, VMH, KEGG or MetaCyc, so a group may be only a fragment of its pathway.

1. alanine racemase (ALAR) (ALAR), EC 5.1.1.1
   L-Alanine → D-Alanine  (cytosol)
   Genes: alr

2. D-Amino acid dehydrogenase (DAAD) (DAAD), EC 1.4.99.6
   D-Alanine + Flavin adenine dinucleotide oxidized + H2O → Flavin adenine dinucleotide reduced + Ammonium + Pyruvate  (cytosol)
   Genes: CGL_RS15005

3. L-alanine transaminase (ALATA_L) (ALATA_L), EC 2.6.1.2
   L-Glutamate + Pyruvate → 2-Oxoglutarate + L-Alanine  (cytosol)
   Genes: Cgl2844

4. aspartate transaminase (ASPTA) (ASPTA), EC 2.6.1.1
   2-Oxoglutarate + L-Aspartate → L-Glutamate + Oxaloacetate  (cytosol)
   Genes: CGL_RS01280

5. L-asparaginase (ASNN) (ASNN), EC 3.5.1.1
   L-Asparagine + H2O → L-Aspartate + Ammonium  (cytosol)
   Genes: CGL_RS10635

6. asparagine synthase (glutamine-hydrolysing) (ASNS1) (ASNS1), EC 6.3.5.4
   L-Aspartate + ATP + L-Glutamine + H2O → AMP + L-Asparagine + L-Glutamate + H+ + Diphosphate  (cytosol)
   Genes: asnB

7. asparagine synthetase (ASNS2) (ASNS2), EC 6.3.1.1
   L-Aspartate + ATP + Ammonium → AMP + L-Asparagine + H+ + Diphosphate  (cytosol)
   Genes: asnB

8. L-aspartase (ASPT) (ASPT), EC 4.3.1.1
   L-Aspartate → Fumarate + Ammonium  (cytosol)
   Genes: aspA